# Biosynthesis of amino acids - Pseudomonas amygdali
KEGG pathway pamg01230
Organism: Pseudomonas amygdali (Prokaryotes > Bacteria > other Gammaproteobacteria > Pseudomonas)
Genes are placed on KEGG's reference pathway by orthology. The organism may not use every step.
Class: Pathway map

## Valine/isoleucine biosynthesis, pyruvate => valine / 2-oxobutanoate => isoleucine (module M00019, complete in this genome)
1) Pyruvate => (S)-2-Acetolactate. (S)-2-Acetolactate + CO2 <=> 2 Pyruvate (R00226, EC 2.2.1.6). Catalysed by acetolactate synthase I/II/III large subunit: BKM19_006755; acetolactate synthase I/III small subunit: BKM19_006760.
2) (S)-2-Acetolactate <=> 3-Hydroxy-3-methyl-2-oxobutanoic acid (R05071, EC 1.1.1.86). Catalysed by ketol-acid reductoisomerase: BKM19_006765.
3) 3-Hydroxy-3-methyl-2-oxobutanoic acid => (R)-2,3-Dihydroxy-3-methylbutanoate. (R)-2,3-Dihydroxy-3-methylbutanoate + NADP+ <=> 3-Hydroxy-3-methyl-2-oxobutanoic acid + NADPH + H+ (R04440, EC 1.1.1.86). Catalysed by ketol-acid reductoisomerase: BKM19_006765.
* Alternative to steps 2-3: (S)-2-Acetolactate => (R)-2,3-Dihydroxy-3-methylbutanoate. (R)-2,3-Dihydroxy-3-methylbutanoate + NADP+ <=> (S)-2-Acetolactate + NADPH + H+ (R04439, EC 1.1.1.86). Catalysed by ketol-acid reductoisomerase: BKM19_006765.
4) (R)-2,3-Dihydroxy-3-methylbutanoate => 3-Methyl-2-oxobutanoic acid. (R)-2,3-Dihydroxy-3-methylbutanoate <=> 3-Methyl-2-oxobutanoic acid + H2O (R04441, EC 4.2.1.9). Catalysed by dihydroxy-acid dehydratase: BKM19_003935.
5) 3-Methyl-2-oxobutanoic acid <=> L-Valine. L-Valine + 2-Oxoglutarate <=> 3-Methyl-2-oxobutanoic acid + L-Glutamate (R01214, EC 2.6.1.42). Catalysed by branched-chain amino acid aminotransferase: BKM19_008610.
6) New starting compound: 2-Oxobutanoate => (S)-2-Aceto-2-hydroxybutanoate. Pyruvate + 2-Oxobutanoate <=> (S)-2-Aceto-2-hydroxybutanoate + CO2 (R08648, EC 2.2.1.6). Catalysed by acetolactate synthase I/II/III large subunit: BKM19_006755; acetolactate synthase I/III small subunit: BKM19_006760.
7) (S)-2-Aceto-2-hydroxybutanoate <=> (R)-3-Hydroxy-3-methyl-2-oxopentanoate (R05069, EC 1.1.1.86). Catalysed by ketol-acid reductoisomerase: BKM19_006765.
8) (R)-3-Hydroxy-3-methyl-2-oxopentanoate => (R)-2,3-Dihydroxy-3-methylpentanoate. (R)-2,3-Dihydroxy-3-methylpentanoate + NADP+ <=> (R)-3-Hydroxy-3-methyl-2-oxopentanoate + NADPH + H+ (R05068, EC 1.1.1.86). Catalysed by ketol-acid reductoisomerase: BKM19_006765.
9) (R)-2,3-Dihydroxy-3-methylpentanoate => (S)-3-Methyl-2-oxopentanoic acid. (R)-2,3-Dihydroxy-3-methylpentanoate <=> (S)-3-Methyl-2-oxopentanoic acid + H2O (R05070, EC 4.2.1.9). Catalysed by dihydroxy-acid dehydratase: BKM19_003935.
10) (S)-3-Methyl-2-oxopentanoic acid <=> L-Isoleucine. L-Isoleucine + 2-Oxoglutarate <=> (S)-3-Methyl-2-oxopentanoic acid + L-Glutamate (R02199, EC 2.6.1.42). Catalysed by branched-chain amino acid aminotransferase: BKM19_008610.

## Lysine biosynthesis, succinyl-DAP pathway, aspartate => lysine (module M00016, complete in this genome)
1) L-Aspartate => 4-Phospho-L-aspartate. ATP + L-Aspartate <=> ADP + 4-Phospho-L-aspartate (R00480, EC 2.7.2.4). Catalysed by aspartate kinase: BKM19_021020.
2) 4-Phospho-L-aspartate => L-Aspartate 4-semialdehyde. L-Aspartate 4-semialdehyde + Orthophosphate + NADP+ <=> 4-Phospho-L-aspartate + NADPH + H+ (R02291, EC 1.2.1.11). Catalysed by aspartate-semialdehyde dehydrogenase: asd (BKM19_012545).
3) L-Aspartate 4-semialdehyde => (2S,4S)-4-Hydroxy-2,3,4,5-tetrahydrodipicolinate. L-Aspartate 4-semialdehyde + Pyruvate <=> (2S,4S)-4-Hydroxy-2,3,4,5-tetrahydrodipicolinate + H2O (R10147, EC 4.3.3.7). Catalysed by 4-hydroxy-tetrahydrodipicolinate synthase: BKM19_010205, BKM19_010570, dapA (BKM19_020510).
4) (2S,4S)-4-Hydroxy-2,3,4,5-tetrahydrodipicolinate => 2,3,4,5-Tetrahydrodipicolinate. 2,3,4,5-Tetrahydrodipicolinate + NAD+ + H2O <=> (2S,4S)-4-Hydroxy-2,3,4,5-tetrahydrodipicolinate + NADH + H+ (R04198, EC 1.17.1.8). Catalysed by 4-hydroxy-tetrahydrodipicolinate reductase: BKM19_024690. Alternatively: 2,3,4,5-Tetrahydrodipicolinate + NADP+ + H2O <=> (2S,4S)-4-Hydroxy-2,3,4,5-tetrahydrodipicolinate + NADPH + H+ (R04199, EC 1.17.1.8). Catalysed by 4-hydroxy-tetrahydrodipicolinate reductase: BKM19_024690.
5) 2,3,4,5-Tetrahydrodipicolinate => N-Succinyl-2-L-amino-6-oxoheptanedioate. Succinyl-CoA + 2,3,4,5-Tetrahydrodipicolinate + H2O <=> CoA + N-Succinyl-2-L-amino-6-oxoheptanedioate (R04365, EC 2.3.1.117). Catalysed by 2,3,4,5-tetrahydropyridine-2,6-dicarboxylate N-succinyltransferase: dapD (BKM19_009645).
6) N-Succinyl-2-L-amino-6-oxoheptanedioate => N-Succinyl-LL-2,6-diaminoheptanedioate. N-Succinyl-LL-2,6-diaminoheptanedioate + 2-Oxoglutarate <=> N-Succinyl-2-L-amino-6-oxoheptanedioate + L-Glutamate (R04475, EC 2.6.1.17). Catalysed by acetylornithine/N-succinyldiaminopimelate aminotransferase: BKM19_014690; N-succinyldiaminopimelate aminotransferase: dapC (BKM19_009665), BKM19_024790.
7) N-Succinyl-LL-2,6-diaminoheptanedioate => LL-2,6-Diaminoheptanedioate. N-Succinyl-LL-2,6-diaminoheptanedioate + H2O <=> Succinate + LL-2,6-Diaminoheptanedioate (R02734, EC 3.5.1.18). Catalysed by succinyl-diaminopimelate desuccinylase: BKM19_006345, BKM19_009625.
8) LL-2,6-Diaminoheptanedioate <=> meso-2,6-Diaminoheptanedioate (R02735, EC 5.1.1.7). Catalysed by diaminopimelate epimerase: BKM19_002325.
9) meso-2,6-Diaminoheptanedioate => L-Lysine. meso-2,6-Diaminoheptanedioate <=> L-Lysine + CO2 (R00451, EC 4.1.1.20). Catalysed by diaminopimelate decarboxylase: lysA (BKM19_002320), BKM19_016025.

## Shikimate pathway, phosphoenolpyruvate + erythrose-4P => chorismate (module M00022, complete in this genome)
1) Phosphoenolpyruvate + D-Erythrose 4-phosphate => 2-Dehydro-3-deoxy-D-arabino-heptonate 7-phosphate. Phosphoenolpyruvate + D-Erythrose 4-phosphate + H2O <=> 2-Dehydro-3-deoxy-D-arabino-heptonate 7-phosphate + Orthophosphate (R01826, EC 2.5.1.54). Catalysed by 3-deoxy-7-phosphoheptulonate synthase: BKM19_013010, BKM19_017315, BKM19_021630.
2) 2-Dehydro-3-deoxy-D-arabino-heptonate 7-phosphate => 3-Dehydroquinate. 2-Dehydro-3-deoxy-D-arabino-heptonate 7-phosphate <=> 3-Dehydroquinate + Orthophosphate (R03083, EC 4.2.3.4). Catalysed by 3-dehydroquinate synthase: BKM19_003595.
3) 3-Dehydroquinate => 3-Dehydroshikimate. 3-Dehydroquinate <=> 3-Dehydroshikimate + H2O (R03084, EC 4.2.1.10). Catalysed by 3-dehydroquinate dehydratase II: aroQ (BKM19_025775).
4) 3-Dehydroshikimate => Shikimate. Shikimate + NADP+ <=> 3-Dehydroshikimate + NADPH + H+ (R02413, EC 1.1.1.25). Catalysed by shikimate dehydrogenase: BKM19_000665.
5) Shikimate => Shikimate 3-phosphate. ATP + Shikimate <=> ADP + Shikimate 3-phosphate (R02412, EC 2.7.1.71). Catalysed by shikimate kinase: BKM19_003590.
6) Shikimate 3-phosphate => 5-O-(1-Carboxyvinyl)-3-phosphoshikimate. Phosphoenolpyruvate + Shikimate 3-phosphate <=> Orthophosphate + 5-O-(1-Carboxyvinyl)-3-phosphoshikimate (R03460, EC 2.5.1.19). Catalysed by 3-phosphoshikimate 1-carboxyvinyltransferase: aroA (BKM19_007040); cyclohexadieny/prephenate dehydrogenase / 3-phosphoshikimate 1-carboxyvinyltransferase: BKM19_021755.
7) 5-O-(1-Carboxyvinyl)-3-phosphoshikimate => Chorismate. 5-O-(1-Carboxyvinyl)-3-phosphoshikimate <=> Chorismate + Orthophosphate (R01714, EC 4.2.3.5). Catalysed by chorismate synthase: BKM19_011575.

## Histidine biosynthesis, PRPP => histidine (module M00026, complete in this genome)
1) 5-Phospho-alpha-D-ribose 1-diphosphate => 1-(5-Phospho-D-ribosyl)-ATP. 1-(5-Phospho-D-ribosyl)-ATP + Diphosphate <=> ATP + 5-Phospho-alpha-D-ribose 1-diphosphate (R01071, EC 2.4.2.17). Catalysed by ATP phosphoribosyltransferase: BKM19_024335; ATP phosphoribosyltransferase regulatory subunit: BKM19_004510.
2) 1-(5-Phospho-D-ribosyl)-ATP => Phosphoribosyl-AMP. 1-(5-Phospho-D-ribosyl)-ATP + H2O <=> Phosphoribosyl-AMP + Diphosphate (R04035, EC 3.6.1.31). Catalysed by phosphoribosyl-ATP pyrophosphohydrolase: BKM19_003445.
3) Phosphoribosyl-AMP => 5-(5-Phospho-D-ribosylaminoformimino)-1-(5-phosphoribosyl)-imidazole-4-carboxamide. Phosphoribosyl-AMP + H2O <=> 5-(5-Phospho-D-ribosylaminoformimino)-1-(5-phosphoribosyl)-imidazole-4-carboxamide (R04037, EC 3.5.4.19). Catalysed by phosphoribosyl-AMP cyclohydrolase: BKM19_003450.
4) 5-(5-Phospho-D-ribosylaminoformimino)-1-(5-phosphoribosyl)-imidazole-4-carboxamide <=> N-(5'-Phospho-D-1'-ribulosylformimino)-5-amino-1-(5''-phospho-D-ribosyl)-4-imidazolecarboxamide (R04640, EC 5.3.1.16). Catalysed by phosphoribosylformimino-5-aminoimidazole carboxamide ribotide isomerase: hisA (BKM19_028425).
5) N-(5'-Phospho-D-1'-ribulosylformimino)-5-amino-1-(5''-phospho-D-ribosyl)-4-imidazolecarboxamide => D-erythro-1-(Imidazol-4-yl)glycerol 3-phosphate. N-(5'-Phospho-D-1'-ribulosylformimino)-5-amino-1-(5''-phospho-D-ribosyl)-4-imidazolecarboxamide + L-Glutamine <=> D-erythro-1-(Imidazol-4-yl)glycerol 3-phosphate + 1-(5'-Phosphoribosyl)-5-amino-4-imidazolecarboxamide + L-Glutamate (R04558, EC 4.3.2.10). Catalysed by imidazole glycerol-phosphate synthase subunit HisF: BKM19_028420; imidazole glycerol-phosphate synthase subunit HisH: BKM19_028435.
6) D-erythro-1-(Imidazol-4-yl)glycerol 3-phosphate => 3-(Imidazol-4-yl)-2-oxopropyl phosphate. D-erythro-1-(Imidazol-4-yl)glycerol 3-phosphate <=> 3-(Imidazol-4-yl)-2-oxopropyl phosphate + H2O (R03457, EC 4.2.1.19). Catalysed by imidazoleglycerol-phosphate dehydratase: BKM19_028440.
7) 3-(Imidazol-4-yl)-2-oxopropyl phosphate => L-Histidinol phosphate. L-Histidinol phosphate + 2-Oxoglutarate <=> 3-(Imidazol-4-yl)-2-oxopropyl phosphate + L-Glutamate (R03243, EC 2.6.1.9). Catalysed by histidinol-phosphate aminotransferase: BKM19_024325.
8) L-Histidinol phosphate => L-Histidinol. Reaction R03013. No gene is listed for this step.
9) L-Histidinol => L-Histidinal. L-Histidinol + NAD+ <=> L-Histidinal + NADH + H+ (R03012, EC 1.1.1.23). Catalysed by histidinol dehydrogenase: hisD (BKM19_024330).
10) L-Histidinal => L-Histidine. L-Histidinal + H2O + NAD+ <=> L-Histidine + NADH + H+ (R01163, EC 1.1.1.23). Catalysed by histidinol dehydrogenase: hisD.

## Tryptophan biosynthesis, chorismate => tryptophan (module M00023, complete in this genome)
1) Chorismate => Anthranilate. Chorismate + Ammonia <=> Anthranilate + Pyruvate + H2O (R00985, EC 4.1.3.27). Catalysed by anthranilate synthase component I: BKM19_000485, BKM19_026840; anthranilate synthase component II: BKM19_000480, BKM19_026690. Alternatively: Chorismate + L-Glutamine <=> Anthranilate + Pyruvate + L-Glutamate (R00986, EC 4.1.3.27). Catalysed by anthranilate synthase component I: BKM19_000485, BKM19_026840; anthranilate synthase component II: BKM19_000480, BKM19_026690.
2) Anthranilate => N-(5-Phospho-D-ribosyl)anthranilate. N-(5-Phospho-D-ribosyl)anthranilate + Diphosphate <=> Anthranilate + 5-Phospho-alpha-D-ribose 1-diphosphate (R01073, EC 2.4.2.18). Catalysed by anthranilate phosphoribosyltransferase: trpD (BKM19_026685).
3) N-(5-Phospho-D-ribosyl)anthranilate <=> 1-(2-Carboxyphenylamino)-1-deoxy-D-ribulose 5-phosphate (R03509, EC 5.3.1.24). Catalysed by phosphoribosylanthranilate isomerase: BKM19_010800.
4) 1-(2-Carboxyphenylamino)-1-deoxy-D-ribulose 5-phosphate => Indoleglycerol phosphate. 1-(2-Carboxyphenylamino)-1-deoxy-D-ribulose 5-phosphate <=> Indoleglycerol phosphate + CO2 + H2O (R03508, EC 4.1.1.48). Catalysed by indole-3-glycerol phosphate synthase: BKM19_026680.
5) Indoleglycerol phosphate => L-Tryptophan. L-Serine + Indoleglycerol phosphate <=> L-Tryptophan + D-Glyceraldehyde 3-phosphate + H2O (R02722, EC 4.2.1.20). Catalysed by tryptophan synthase alpha chain: BKM19_000715; tryptophan synthase beta chain: trpB (BKM19_000720).

## Ornithine biosynthesis, glutamate => ornithine (module M00028, complete in this genome)
1) L-Glutamate => N-Acetyl-L-glutamate. Acetyl-CoA + L-Glutamate <=> CoA + N-Acetyl-L-glutamate (R00259, EC 2.3.1.1). Catalysed by glutamate N-acetyltransferase / amino-acid N-acetyltransferase: argJ (BKM19_024130); amino-acid N-acetyltransferase: argA (BKM19_002785); N-acetylglutamate synthase: BKM19_024825.
2) N-Acetyl-L-glutamate => N-Acetyl-L-glutamate 5-phosphate. ATP + N-Acetyl-L-glutamate <=> ADP + N-Acetyl-L-glutamate 5-phosphate (R02649, EC 2.7.2.8). Catalysed by acetylglutamate kinase: argB (BKM19_002580).
3) N-Acetyl-L-glutamate 5-phosphate => N-Acetyl-L-glutamate 5-semialdehyde. N-Acetyl-L-glutamate 5-semialdehyde + Orthophosphate + NADP+ <=> N-Acetyl-L-glutamate 5-phosphate + NADPH + H+ (R03443, EC 1.2.1.38). Catalysed by N-acetyl-gamma-glutamyl-phosphate reductase: BKM19_026630.
4) N-Acetyl-L-glutamate 5-semialdehyde => N-Acetylornithine. N-Acetylornithine + 2-Oxoglutarate <=> N-Acetyl-L-glutamate 5-semialdehyde + L-Glutamate (R02283, EC 2.6.1.11). Catalysed by acetylornithine/N-succinyldiaminopimelate aminotransferase: BKM19_014690.
5) N-Acetylornithine => L-Ornithine. N-Acetylornithine + H2O <=> Acetate + L-Ornithine (R00669, EC 3.5.1.16). Catalysed by acetylornithine deacetylase: argE (BKM19_002125), BKM19_002780, argE (BKM19_024765). Alternatively: N-Acetylornithine + L-Glutamate <=> L-Ornithine + N-Acetyl-L-glutamate (R02282, EC 2.3.1.35). Catalysed by glutamate N-acetyltransferase / amino-acid N-acetyltransferase: argJ.

## Glycolysis, core module involving three-carbon compounds (module M00002, complete in this genome)
1) Glycerone phosphate <=> D-Glyceraldehyde 3-phosphate. D-Glyceraldehyde 3-phosphate <=> Glycerone phosphate (R01015, EC 5.3.1.1). Catalysed by triosephosphate isomerase (TIM): BKM19_024645.
2) D-Glyceraldehyde 3-phosphate <=> 3-Phospho-D-glyceroyl phosphate. D-Glyceraldehyde 3-phosphate + Orthophosphate + NAD+ <=> 3-Phospho-D-glyceroyl phosphate + NADH + H+ (R01061, EC 1.2.1.12). Catalysed by glyceraldehyde 3-phosphate dehydrogenase (phosphorylating): gap (BKM19_008395), BKM19_011860.
3) 3-Phospho-D-glyceroyl phosphate <=> 3-Phospho-D-glycerate. ATP + 3-Phospho-D-glycerate <=> ADP + 3-Phospho-D-glyceroyl phosphate (R01512, EC 2.7.2.3). Catalysed by phosphoglycerate kinase: pgk (BKM19_027755).
4) 3-Phospho-D-glycerate <=> 2-Phospho-D-glycerate. 2-Phospho-D-glycerate <=> 3-Phospho-D-glycerate (R01518, EC 5.4.2.11, 5.4.2.12). Catalysed by 2,3-bisphosphoglycerate-independent phosphoglycerate mutase: BKM19_028390; 2,3-bisphosphoglycerate-dependent phosphoglycerate mutase: BKM19_030515.
5) 2-Phospho-D-glycerate <=> Phosphoenolpyruvate. 2-Phospho-D-glycerate <=> Phosphoenolpyruvate + H2O (R00658, EC 4.2.1.11). Catalysed by enolase 1/2/3: BKM19_009780, BKM19_030625.
6) Phosphoenolpyruvate => Pyruvate. ATP + Pyruvate <=> ADP + Phosphoenolpyruvate (R00200, EC 2.7.1.40). Catalysed by pyruvate kinase: pyk (BKM19_023845).

## Threonine biosynthesis, aspartate => homoserine => threonine (module M00018, complete in this genome)
1) L-Aspartate => 4-Phospho-L-aspartate. Reaction R00480 (BKM19_021020), as in step 1 of module M00016.
2) 4-Phospho-L-aspartate => L-Aspartate 4-semialdehyde. Reaction R02291 (asd), as in step 2 of module M00016.
3) L-Aspartate 4-semialdehyde => L-Homoserine. L-Homoserine + NAD+ <=> L-Aspartate 4-semialdehyde + NADH + H+ (R01773, EC 1.1.1.3). Catalysed by homoserine dehydrogenase: BKM19_009415. Alternatively: L-Homoserine + NADP+ <=> L-Aspartate 4-semialdehyde + NADPH + H+ (R01775, EC 1.1.1.3). Catalysed by homoserine dehydrogenase: BKM19_009415.
4) L-Homoserine => O-Phospho-L-homoserine. ATP + L-Homoserine <=> ADP + O-Phospho-L-homoserine (R01771, EC 2.7.1.39). Catalysed by phosphoserine / homoserine phosphotransferase: thrH (BKM19_013040); homoserine kinase type II: BKM19_002885.
5) O-Phospho-L-homoserine => L-Threonine. O-Phospho-L-homoserine + H2O <=> L-Threonine + Orthophosphate (R01466, EC 4.2.3.1). Catalysed by threonine synthase: BKM19_009420.

## Pentose phosphate pathway, non-oxidative phase, fructose-6P => ribose-5P (module M00007, complete in this genome)
1) D-Fructose 6-phosphate + D-Glyceraldehyde 3-phosphate <=> D-Erythrose 4-phosphate + D-Xylulose 5-phosphate (R01067, EC 2.2.1.1). Catalysed by transketolase: BKM19_008805, BKM19_008810, tkt (BKM19_027765).
2) D-Erythrose 4-phosphate + D-Fructose 6-phosphate <=> Sedoheptulose 7-phosphate + D-Glyceraldehyde 3-phosphate. Sedoheptulose 7-phosphate + D-Glyceraldehyde 3-phosphate <=> D-Erythrose 4-phosphate + D-Fructose 6-phosphate (R08575, EC 2.2.1.2). Catalysed by transaldolase: tal (BKM19_011945).
3) Sedoheptulose 7-phosphate + D-Glyceraldehyde 3-phosphate <=> D-Ribose 5-phosphate + D-Xylulose 5-phosphate (R01641, EC 2.2.1.1). Catalysed by transketolase: BKM19_008805, BKM19_008810, tkt.
4) D-Xylulose 5-phosphate <=> D-Ribulose 5-phosphate. D-Ribulose 5-phosphate <=> D-Xylulose 5-phosphate (R01529, EC 5.1.3.1). Catalysed by ribulose-phosphate 3-epimerase: BKM19_026850.
5) D-Ribulose 5-phosphate <=> D-Ribose 5-phosphate. D-Ribose 5-phosphate <=> D-Ribulose 5-phosphate (R01056, EC 5.3.1.6). Catalysed by ribose 5-phosphate isomerase A: BKM19_028215; ribose 5-phosphate isomerase B: rpiB (BKM19_015885).

## Serine biosynthesis, glycerate-3P => serine (module M00020, complete in this genome)
1) 3-Phospho-D-glycerate <=> 3-Phosphonooxypyruvate. 3-Phospho-D-glycerate + NAD+ <=> 3-Phosphonooxypyruvate + NADH + H+ (R01513, EC 1.1.1.95). Catalysed by D-3-phosphoglycerate dehydrogenase / 2-oxoglutarate reductase: BKM19_028240.
2) 3-Phosphonooxypyruvate <=> O-Phospho-L-serine. O-Phospho-L-serine + 2-Oxoglutarate <=> 3-Phosphonooxypyruvate + L-Glutamate (R04173, EC 2.6.1.52). Catalysed by phosphoserine aminotransferase: BKM19_021765.
3) O-Phospho-L-serine => L-Serine. O-Phospho-L-serine + H2O <=> L-Serine + Orthophosphate (R00582, EC 3.1.3.3). Catalysed by phosphoserine phosphatase: serB (BKM19_004415); phosphoserine / homoserine phosphotransferase: thrH.

## Phenylalanine biosynthesis, chorismate => phenylpyruvate => phenylalanine (module M00024, complete in this genome)
1) Chorismate <=> Prephenate (R01715, EC 5.4.99.5). Catalysed by chorismate mutase: BKM19_027945; chorismate mutase / prephenate dehydratase: BKM19_021760.
2) Prephenate => Phenylpyruvate. Prephenate <=> Phenylpyruvate + H2O + CO2 (R01373, EC 4.2.1.51, 4.2.1.91). Catalysed by cyclohexadienyl dehydratase: BKM19_008625; chorismate mutase / prephenate dehydratase: BKM19_021760.
3) Phenylpyruvate => L-Phenylalanine. L-Phenylalanine + 2-Oxoglutarate <=> Phenylpyruvate + L-Glutamate (R00694, EC 2.6.1.1, 2.6.1.57, 2.6.1.9). Catalysed by aspartate aminotransferase: BKM19_016345; histidinol-phosphate aminotransferase: BKM19_024325; aromatic-amino-acid transaminase: BKM19_012410, BKM19_028445.

## Tyrosine biosynthesis, chorismate => arogenate => tyrosine (module M00040, complete in this genome)
1) Chorismate => Prephenate. Reaction R01715 (BKM19_027945, BKM19_021760), as in step 1 of module M00024.
2) Prephenate => L-Arogenate. Oxaloacetate + L-Arogenate <=> L-Aspartate + Prephenate (R01731, EC 2.6.1.57). Catalysed by aromatic-amino-acid transaminase: BKM19_012410, BKM19_028445.
3) L-Arogenate => L-Tyrosine. L-Arogenate + NAD+ <=> L-Tyrosine + CO2 + NADH + H+ (R00732, EC 1.3.1.43). Catalysed by cyclohexadieny/prephenate dehydrogenase / 3-phosphoshikimate 1-carboxyvinyltransferase: BKM19_021755.

## Citrate cycle, first carbon oxidation, oxaloacetate => 2-oxoglutarate (module M00010, complete in this genome)
1) Oxaloacetate + Acetyl-CoA => Citrate. Citrate + CoA <=> Acetyl-CoA + H2O + Oxaloacetate (R00351, EC 2.3.3.1, 2.3.3.5). Catalysed by citrate synthase: gltA (BKM19_012635); 2-methylcitrate synthase: BKM19_013075.
2) Citrate => Isocitrate. Citrate <=> cis-Aconitate + H2O (R01325, EC 4.2.1.3). Catalysed by aconitate hydratase 2 / 2-methylisocitrate dehydratase: acnB (BKM19_021255). Then: Isocitrate <=> cis-Aconitate + H2O (R01900, EC 4.2.1.3). Catalysed by aconitate hydratase 2 / 2-methylisocitrate dehydratase: acnB. Alternatively: Citrate <=> Isocitrate (R01324, EC 4.2.1.3). Catalysed by aconitate hydratase 2 / 2-methylisocitrate dehydratase: acnB.
3) Isocitrate => 2-Oxoglutarate. Isocitrate + NADP+ <=> Oxalosuccinate + NADPH + H+ (R01899, EC 1.1.1.42). Catalysed by isocitrate dehydrogenase: BKM19_018700. Then: Oxalosuccinate <=> 2-Oxoglutarate + CO2 (R00268, EC 1.1.1.42). Catalysed by isocitrate dehydrogenase: BKM19_018700. Alternatively: Isocitrate + NADP+ <=> 2-Oxoglutarate + CO2 + NADPH + H+ (R00267, EC 1.1.1.42). Catalysed by isocitrate dehydrogenase: BKM19_018700.

## Proline biosynthesis, glutamate => proline (module M00015, complete in this genome)
1) L-Glutamate => L-Glutamyl 5-phosphate. ATP + L-Glutamate <=> ADP + L-Glutamyl 5-phosphate (R00239, EC 2.7.2.11). Catalysed by glutamate 5-kinase: BKM19_005220.
2) L-Glutamyl 5-phosphate => L-Glutamate 5-semialdehyde. L-Glutamate 5-semialdehyde + Orthophosphate + NADP+ <=> L-Glutamyl 5-phosphate + NADPH + H+ (R03313, EC 1.2.1.41). Catalysed by glutamate-5-semialdehyde dehydrogenase: BKM19_025620.
3) L-Glutamate 5-semialdehyde => (S)-1-Pyrroline-5-carboxylate. L-Glutamate 5-semialdehyde <=> (S)-1-Pyrroline-5-carboxylate + H2O (R03314). Non-enzymatic.
4) (S)-1-Pyrroline-5-carboxylate => L-Proline. L-Proline + NADP+ <=> (S)-1-Pyrroline-5-carboxylate + NADPH + H+ (R01251, EC 1.5.1.2). Catalysed by pyrroline-5-carboxylate reductase: BKM19_003970.

## Arginine biosynthesis, ornithine => arginine (module M00844, complete in this genome)
1) Carbamoyl phosphate + L-Ornithine => L-Citrulline. Carbamoyl phosphate + L-Ornithine <=> Orthophosphate + L-Citrulline (R01398, EC 2.1.3.3). Catalysed by ornithine carbamoyltransferase: argF (BKM19_023110).
2) L-Citrulline + L-Aspartate => N-(L-Arginino)succinate. ATP + L-Citrulline + L-Aspartate <=> AMP + Diphosphate + N-(L-Arginino)succinate (R01954, EC 6.3.4.5). Catalysed by argininosuccinate synthase: BKM19_023065.
3) N-(L-Arginino)succinate => L-Arginine + Fumarate. N-(L-Arginino)succinate <=> Fumarate + L-Arginine (R01086, EC 4.3.2.1). Catalysed by argininosuccinate lyase: argH (BKM19_000880).

## Cysteine biosynthesis, serine => cysteine (module M00021, complete in this genome)
1) L-Serine => O-Acetyl-L-serine. L-Serine + Acetyl-CoA <=> O-Acetyl-L-serine + CoA (R00586, EC 2.3.1.30). Catalysed by serine O-acetyltransferase: BKM19_003320, cysE (BKM19_009090), BKM19_011075.
2) O-Acetyl-L-serine + Hydrogen sulfide => L-Cysteine. O-Acetyl-L-serine + Hydrogen sulfide <=> L-Cysteine + Acetate (R00897, EC 2.5.1.47). Catalysed by cysteine synthase: cysK (BKM19_010355).

## Methionine biosynthesis, aspartate => homoserine => methionine (module M00017, partly present)
1) L-Aspartate => 4-Phospho-L-aspartate. Reaction R00480 (BKM19_021020), as in step 1 of module M00016.
2) 4-Phospho-L-aspartate => L-Aspartate 4-semialdehyde. Reaction R02291 (asd), as in step 2 of module M00016.
3) L-Aspartate 4-semialdehyde => L-Homoserine. Reaction R01773 (BKM19_009415), as in step 3 of module M00018. Alternatively: Reaction R01775 (BKM19_009415), as in step 3 of module M00018.
4) L-Homoserine => O-Succinyl-L-homoserine. Succinyl-CoA + L-Homoserine <=> CoA + O-Succinyl-L-homoserine (R01777, EC 2.3.1.46). Catalysed by homoserine O-acetyltransferase/O-succinyltransferase: BKM19_003960.
5) O-Succinyl-L-homoserine => L-Cystathionine. Reaction R03260. No gene is listed for this step.
6) From the product of step 3: L-Homoserine => O-Phospho-L-homoserine. Reaction R01771 (thrH, BKM19_002885), as in step 4 of module M00018.
7) O-Phospho-L-homoserine => L-Cystathionine. Reaction R13363. No gene is listed for this step.
8) L-Cystathionine => L-Homocysteine. L-Cystathionine + H2O <=> L-Homocysteine + Ammonia + Pyruvate (R01286, EC 4.4.1.13). Catalysed by cysteine-S-conjugate beta-lyase: metC (BKM19_004685).
9) L-Homocysteine => L-Methionine. 5-Methyltetrahydrofolate + L-Homocysteine <=> Tetrahydrofolate + L-Methionine (R00946, EC 2.1.1.13). Catalysed by 5-methyltetrahydrofolate--homocysteine methyltransferase: BKM19_015335.

## Tyrosine biosynthesis, chorismate => HPP => tyrosine (module M00025, partly present)
1) Chorismate => Prephenate. Reaction R01715 (BKM19_027945, BKM19_021760), as in step 1 of module M00024.
2) Prephenate => 3-(4-Hydroxyphenyl)pyruvate. Prephenate + NAD+ <=> 3-(4-Hydroxyphenyl)pyruvate + CO2 + NADH + H+ (R01728, EC 1.3.1.12). Catalysed by cyclohexadieny/prephenate dehydrogenase / 3-phosphoshikimate 1-carboxyvinyltransferase: BKM19_021755.
3) 3-(4-Hydroxyphenyl)pyruvate => L-Tyrosine. L-Tyrosine + 2-Oxoglutarate <=> 3-(4-Hydroxyphenyl)pyruvate + L-Glutamate (R00734, EC 2.6.1.1, 2.6.1.57, 2.6.1.9). Catalysed by aspartate aminotransferase: BKM19_016345; histidinol-phosphate aminotransferase: BKM19_024325; aromatic-amino-acid transaminase: BKM19_012410, BKM19_028445.

## Isoleucine biosynthesis, pyruvate => 2-oxobutanoate (module M00535, partly present)
1) Pyruvate => (R)-2-Methylmalate. Reaction R07399. No gene is listed for this step.
2) (R)-2-Methylmalate => 2-Methylmaleate. (R)-2-Methylmalate <=> 2-Methylmaleate + H2O (R03896, EC 4.2.1.35). Catalysed by 3-isopropylmalate/(R)-2-methylmalate dehydratase large subunit: leuC (BKM19_012530); 3-isopropylmalate/(R)-2-methylmalate dehydratase small subunit: leuD (BKM19_012535).
3) 2-Methylmaleate => D-erythro-3-Methylmalate. 2-Methylmaleate + H2O <=> D-erythro-3-Methylmalate (R03898, EC 4.2.1.35). Catalysed by 3-isopropylmalate/(R)-2-methylmalate dehydratase large subunit: leuC; 3-isopropylmalate/(R)-2-methylmalate dehydratase small subunit: leuD.
4) D-erythro-3-Methylmalate => 2-Oxobutanoate. 2-Oxobutanoate + CO2 + NADH + H+ <=> D-erythro-3-Methylmalate + NAD+ (R00994, EC 1.1.1.85). Catalysed by 3-isopropylmalate dehydrogenase: leuB (BKM19_012540).

## Further reactions
* N-Acetyl-L-citrulline => L-Citrulline. N-Acetyl-L-citrulline + H2O <=> Acetate + L-Citrulline (R09107, EC 3.5.1.16). Catalysed by acetylornithine deacetylase: argE, BKM19_002780.
* L-Threonine => 2-Oxobutanoate. L-Threonine <=> 2-Oxobutanoate + Ammonia (R00996, EC 4.3.1.19). Catalysed by threonine dehydratase: ilvA (BKM19_010860), ilvA (BKM19_028210).
* L-Methionine => S-Adenosyl-L-methionine. Orthophosphate + Diphosphate + S-Adenosyl-L-methionine <=> ATP + L-Methionine + H2O (R00177, EC 2.5.1.6). Catalysed by S-adenosylmethionine synthetase: BKM19_027775.
* D-Fructose 1,6-bisphosphate <=> D-Glyceraldehyde 3-phosphate. D-Fructose 1,6-bisphosphate <=> Glycerone phosphate + D-Glyceraldehyde 3-phosphate (R01068, EC 4.1.2.13). Catalysed by fructose-bisphosphate aldolase, class II: fba (BKM19_027735).
* L-Arogenate => L-Phenylalanine. L-Arogenate <=> L-Phenylalanine + H2O + CO2 (R00691, EC 4.2.1.51, 4.2.1.91). Catalysed by cyclohexadienyl dehydratase: BKM19_008625; chorismate mutase / prephenate dehydratase: BKM19_021760.
* D-Ribose 5-phosphate => 5-Phospho-alpha-D-ribose 1-diphosphate. ATP + D-Ribose 5-phosphate <=> AMP + 5-Phospho-alpha-D-ribose 1-diphosphate (R01049, EC 2.7.6.1). Catalysed by ribose-phosphate pyrophosphokinase: BKM19_007415.
* L-Aspartate 4-semialdehyde => L-2,4-Diaminobutanoate. L-Glutamate + L-Aspartate 4-semialdehyde <=> 2-Oxoglutarate + L-2,4-Diaminobutanoate (R06977, EC 2.6.1.76). Catalysed by diaminobutyrate-2-oxoglutarate transaminase: BKM19_012265, BKM19_016015.
* Pyruvate => Oxaloacetate. ATP + Pyruvate + HCO3- <=> ADP + Orthophosphate + Oxaloacetate (R00344, EC 6.4.1.1). Catalysed by pyruvate carboxylase subunit A: BKM19_029275; pyruvate carboxylase subunit B: oadA (BKM19_029270).
* 3-Methyl-2-oxobutanoic acid => alpha-Isopropylmalate. alpha-Isopropylmalate + CoA <=> Acetyl-CoA + 3-Methyl-2-oxobutanoic acid + H2O (R01213, EC 2.3.3.13). Catalysed by 2-isopropylmalate synthase: leuA (BKM19_009205).
* alpha-Isopropylmalate => (2R,3S)-3-Isopropylmalate. (2R,3S)-3-Isopropylmalate <=> alpha-Isopropylmalate (R10170, EC 4.2.1.33). Catalysed by 3-isopropylmalate/(R)-2-methylmalate dehydratase large subunit: leuC; 3-isopropylmalate/(R)-2-methylmalate dehydratase small subunit: leuD.
* (2R,3S)-3-Isopropylmalate => 4-Methyl-2-oxopentanoate. (2R,3S)-3-Isopropylmalate + NAD+ <=> 4-Methyl-2-oxopentanoate + CO2 + NADH + H+ (R10052, EC 1.1.1.85). Catalysed by 3-isopropylmalate dehydrogenase: leuB.
* L-Aspartate <=> Oxaloacetate. L-Aspartate + 2-Oxoglutarate <=> Oxaloacetate + L-Glutamate (R00355, EC 2.6.1.1). Catalysed by aspartate aminotransferase: BKM19_016345.
* L-Aspartate => L-Asparagine. ATP + L-Aspartate + L-Glutamine + H2O <=> AMP + Diphosphate + L-Asparagine + L-Glutamate (R00578, EC 6.3.5.4). Catalysed by asparagine synthase (glutamine-hydrolysing): BKM19_022275.
* L-Glutamate => L-Glutamine. ATP + L-Glutamate + Ammonia <=> ADP + Orthophosphate + L-Glutamine (R00253, EC 6.3.1.2). Catalysed by glutamine synthetase: glnT (BKM19_014205), BKM19_020435, glnA (BKM19_027940), BKM19_028300, BKM19_028305.
* L-Glutamine => L-Glutamate. 2 L-Glutamate + NADP+ <=> L-Glutamine + 2-Oxoglutarate + NADPH + H+ (R00114, EC 1.4.1.13). Catalysed by glutamate synthase (NADPH) large chain: BKM19_003615; glutamate synthase (NADPH) small chain: BKM19_003620.
* L-Threonine <=> Glycine. L-Threonine <=> Glycine + Acetaldehyde (R00751, EC 4.1.2.48). Catalysed by threonine aldolase: BKM19_021030, BKM19_027615.
* Glycine <=> L-Serine. 5,10-Methylenetetrahydrofolate + Glycine + H2O <=> Tetrahydrofolate + L-Serine (R00945, EC 2.1.2.1). Catalysed by glycine hydroxymethyltransferase: glyA (BKM19_025180), glyA (BKM19_027360).
* L-Serine => Pyruvate. L-Serine <=> Pyruvate + Ammonia (R00220, EC 4.3.1.17, 4.3.1.19). Catalysed by L-serine dehydratase: BKM19_020640; threonine dehydratase: ilvA.
* 2-Oxoglutarate <=> L-Glutamate. L-Alanine + 2-Oxoglutarate <=> Pyruvate + L-Glutamate (R00258, EC 2.6.1.2). Catalysed by alanine-synthesizing transaminase: BKM19_021595.
* (S)-1-Pyrroline-5-carboxylate => L-Proline. L-Proline + NAD+ <=> (S)-1-Pyrroline-5-carboxylate + NADH + H+ (R01248, EC 1.5.1.2). Catalysed by pyrroline-5-carboxylate reductase: BKM19_003970.
* O-Phospho-L-serine => L-Cysteine. O-Phospho-L-serine + Hydrogen sulfide <=> L-Cysteine + Orthophosphate (R07274, EC 2.5.1.47). Catalysed by cysteine synthase: cysK.
* L-Phenylalanine => L-Tyrosine. Tetrahydrobiopterin + L-Phenylalanine + Oxygen <=> Dihydrobiopterin + L-Tyrosine + H2O (R01795, EC 1.14.16.1). Catalysed by phenylalanine-4-hydroxylase: BKM19_021125.
* O-Acetyl-L-serine => S-Sulfo-L-cysteine. O-Acetyl-L-serine + Thiosulfate <=> S-Sulfo-L-cysteine + Acetate (R03132, EC 2.5.1.144). Catalysed by S-sulfo-L-cysteine synthase (O-acetyl-L-serine-dependent): BKM19_022045.
* L-Histidinol => L-Histidine. L-Histidinol + 2 NAD+ + H2O <=> L-Histidine + 2 NADH + 2 H+ (R01158, EC 1.1.1.23). Catalysed by histidinol dehydrogenase: hisD.
* L-Leucine <=> 4-Methyl-2-oxopentanoate. L-Leucine + 2-Oxoglutarate <=> 4-Methyl-2-oxopentanoate + L-Glutamate (R01090, EC 2.6.1.42). Catalysed by branched-chain amino acid aminotransferase: BKM19_008610.

## Modules complete in this genome
* Valine/isoleucine biosynthesis, pyruvate => valine / 2-oxobutanoate => isoleucine (M00019)
* Serine biosynthesis, glycerate-3P => serine (M00020)
* Cysteine biosynthesis, serine => cysteine (M00021)
* Shikimate pathway, phosphoenolpyruvate + erythrose-4P => chorismate (M00022)
* Tryptophan biosynthesis, chorismate => tryptophan (M00023)
* Phenylalanine biosynthesis, chorismate => phenylpyruvate => phenylalanine (M00024)
* Histidine biosynthesis, PRPP => histidine (M00026)
* Ornithine biosynthesis, glutamate => ornithine (M00028)
* Tyrosine biosynthesis, chorismate => arogenate => tyrosine (M00040)
* Citrate cycle, first carbon oxidation, oxaloacetate => 2-oxoglutarate (M00010)
* Glycolysis, core module involving three-carbon compounds (M00002)
* PRPP biosynthesis, ribose-5P => PRPP (M00005)
* Pentose phosphate pathway, non-oxidative phase, fructose-6P => ribose-5P (M00007)
* Proline biosynthesis, glutamate => proline (M00015)
* Lysine biosynthesis, succinyl-DAP pathway, aspartate => lysine (M00016)
* Threonine biosynthesis, aspartate => homoserine => threonine (M00018)
* Isoleucine biosynthesis, threonine => 2-oxobutanoate => isoleucine (M00570)
* Leucine biosynthesis, 2-oxoisovalerate => 2-oxoisocaproate (M00432)
* Arginine biosynthesis, ornithine => arginine (M00844)
